1261060.4 (emmamglass/bacterialvaginosis_interactions): Pantothenate and CoA biosynthesis
Organism: Gardnerella vaginalis JCP7672
11 reactions and 7 genes.
The model file names no subsystems; reactions are grouped by the subsystem or pathway that their identifiers have in BiGG, VMH, KEGG or MetaCyc, so a group may be only a fragment of its pathway.
Identifiers like gvh:HMPREF9231_0649 are KEGG genes, often of other species, which seem to stand in for this genome's matching genes.

- Pantetheine + ATP <-> Phosphopantetheine + ADP + H+ in the cytosol. ATP:pantothenate 4'-phosphotransferase (EC 2.7.1.33, 2.7.1.34), encoded by gvh:HMPREF9231_0649.
- ATP + Phosphopantetheine -> PPi + Dephospho-CoA in the cytosol. Pantetheine-Phosphate Adenylyltransferase (EC 2.7.7.3), encoded by gvh:HMPREF9231_0402.
- Dephospho-CoA + ATP -> ADP + CoA + H+ in the cytosol. Dephospho-Coa Kinase (EC 2.7.1.24), encoded by gvg:HMPREF0421_20978 or gva:HMPREF0424_0605.
- N-Pantothenoylcysteine + ATP <-> (R)-4'-Phosphopantothenoyl-L-cysteine + ADP + H+ in the cytosol. ATP:pantothenate 4'-phosphotransferase (EC 2.7.1.33), encoded by gvh:HMPREF9231_0649.
- 2 Pyruvate + H+ -> ALCTT + CO2 in the cytosol. Acetolactate Synthase (EC 2.2.1.6), encoded by gvg:HMPREF0421_20896.
- apo-ACP + CoA <-> ACP + Adenosine 3-5-bisphosphate in the cytosol. CoA:apo-[acyl-carrier-protein] pantetheinephosphotransferase (EC 2.7.8.-, 2.7.8.7), encoded by gvg:HMPREF0421_21225.
- H2O + 3-Methyl-2-oxobutanoate + 5-10-Methylenetetrahydrofolate <-> Tetrahydrofolate + 2-Dehydropantoate in the cytosol. 5,10-Methylenetetrahydrofolate:3-Methyl-2-Oxobutanoate Hydroxymethyltransferase (EC 2.1.2.11), no gene assigned.
- Pantoate + NADP <-> 2-Dehydropantoate + NADPH + H+ in the cytosol. (R)-Pantoate:NADP+ 2-oxidoreductase (EC 1.1.1.169), encoded by gvh:HMPREF9231_0081.
- H2O + Pantetheine <-> Cysteamine + PAN in the cytosol. (R)-pantetheine amidohydrolase (EC 3.5.1.92), no gene assigned.
- PAN + ATP <-> 4-phosphopantothenate + ADP + H+ in the cytosol. ATP:pantothenate 4'-phosphotransferase (EC 2.7.1.33), encoded by gvh:HMPREF9231_0649.
- H2O + PAN <-> beta-Alanine + Pantoate in the cytosol. Pantothenate amidohydrolase (EC 3.5.1.22), no gene assigned.

Genes: gvh:HMPREF9231_0649, gvg:HMPREF0421_20978, gva:HMPREF0424_0605, gvg:HMPREF0421_20896, gvg:HMPREF0421_21225, gvh:HMPREF9231_0402, gvh:HMPREF9231_0081